# Cardiolipin Biosynthesis CL(i-12:0/i-24:0/18:2(9Z,11Z)/a-17:0)[rac] (SMP0537013)

Organism: Mus musculus
Category: Metabolite Pathway / Metabolic

## Description
Cardiolipin (CL) is an important component of the inner mitochondrial membrane where it constitutes about 20% of the total lipid composition. It is essential for the optimal function of numerous enzymes that are involved in mitochondrial energy metabolism (Wikipedia). Cardiolipin biosynthesis occurs mainly in the mitochondria, but there also exists an alternative synthesis route for CDP-diacylglycerol that takes place in the endoplasmic reticulum. This second route may supplement this pathway. All membrane-localized enzymes are coloured dark green in the image. First, dihydroxyacetone phosphate (or glycerone phosphate) from glycolysis is used by the cytosolic enzyme glycerol-3-phosphate dehydrogenase [NAD(+)] to synthesize sn-glycerol 3-phosphate. Second, the mitochondrial outer membrane enzyme glycerol-3-phosphate acyltransferase esterifies an acyl-group to the sn-1 position of sn-glycerol 3-phosphate to form 1-acyl-sn-glycerol 3-phosphate (lysophosphatidic acid or LPA). Third, the enzyme 1-acyl-sn-glycerol-3-phosphate acyltransferase converts LPA into phosphatidic acid (PA or 1,2-diacyl-sn-glycerol 3-phosphate) by esterifying an acyl-group to the sn-2 position of the glycerol backbone. PA is then transferred to the inner mitochondrial membrane to continue cardiolipin synthesis. Fourth, magnesium-dependent phosphatidate cytidylyltransferase catalyzes the conversion of PA into CDP-diacylglycerol. Fifth, CDP-diacylglycerol--glycerol-3-phosphate 3-phosphatidyltransferase synthesizes phosphatidylglycerophosphate (PGP). Sixth, phosphatidylglycerophosphatase and protein-tyrosine phosphatase dephosphorylates PGP to form phosphatidylglycerol (PG). Last, cardiolipin synthase catalyzes the synthesis of cardiolipin by transferring a phosphatidyl group from a second CDP-diacylglycerol to PG. It requires a divalent metal cation cofactor.

## Proteins
Glycerol-3-phosphate dehydrogenase [NAD(+)], cytoplasmic (Gpd1, P13707); Glycerol-3-phosphate dehydrogenase [NAD(+)], cytoplasmic (Gpd1, Q5DTS5); 1-Acyl-sn-glycerol-3-phosphate acyltransferase epsilon (Agpat5, Q9D1E8); 1-acyl-sn-glycerol-3-phosphate acyltransferase epsilon (Agpat5, Q8CGN6); Phosphatidate cytidylyltransferase 2 (Cds2, Q99L43); Phosphatidate cytidylyltransferase 2 (Cds2, Q6NSU1); CDP-diacylglycerol--glycerol-3-phosphate 3-phosphatidyltransferase, mitochondrial (Pgs1, Q8BHF7); CDP-diacylglycerol--glycerol-3-phosphate 3-phosphatidyltransferase, mitochondrial (Pgs1, Q8R4R7); Phosphatidylglycerophosphatase and protein-tyrosine phosphatase 1 (Ptpmt1, Q66GT5); Phosphatidylglycerophosphatase and protein-tyrosine phosphatase 1 (Ptpmt1, Q9D622); Glycerol-3-phosphate acyltransferase; Cardiolipin synthase

## Genes in the diagram
Gpam, Crls1

## Metabolites
CDP-DG(18:2(9Z,11Z)/a-17:0); CDP-DG(i-12:0/i-24:0); Coenzyme A; Cytidine monophosphate; Cytidine triphosphate; Dihydroxyacetone phosphate; Glycerol 3-phosphate; Hydrogen Ion; Isododecanoyl-CoA; Isotetracosanoyl-CoA; LysoPA(i-12:0/0:0); NAD; NADH; PA(i-12:0/i-24:0); PG(16:0/16:0); PGP(i-12:0/i-24:0); Phosphate; Pyrophosphate; Water

## Reactions among these elements
1. Dihydroxyacetone phosphate + NADH => Glycerol 3-phosphate + NAD; enzyme: Glycerol-3-phosphate dehydrogenase [NAD(+)], cytoplasmic (Gpd1)
2. Isododecanoyl-CoA + Glycerol 3-phosphate => Coenzyme A + LysoPA(i-12:0/0:0); enzyme: Glycerol-3-phosphate acyltransferase
3. LysoPA(i-12:0/0:0) + Isotetracosanoyl-CoA => PA(i-12:0/i-24:0) + Coenzyme A; enzyme: 1-Acyl-sn-glycerol-3-phosphate acyltransferase epsilon
4. Cytidine triphosphate + PA(i-12:0/i-24:0) => Pyrophosphate + CDP-DG(i-12:0/i-24:0); enzyme: Phosphatidate cytidylyltransferase 2
5. CDP-DG(i-12:0/i-24:0) + Glycerol 3-phosphate => PGP(i-12:0/i-24:0) + Cytidine monophosphate; enzyme: CDP-diacylglycerol--glycerol-3-phosphate 3-phosphatidyltransferase, mitochondrial

## References
PMID 3027100, PMID 3755721, PMID 3015943, PMID 1721057, PMID 16682971, PMID 16141072